cerevisiaeMod1 (notblank/Sacaromises-B-and-C): genome-scale metabolic model of Saccharomyces cerevisiae S288C
File cerevisiaeMod1.xml in the GitHub repository notblank/Sacaromises-B-and-C.

The model has 1583 reactions, 1230 metabolites and 909 genes. Metabolites by compartment: cytosol 636, mitochondria 241, extracellular space 164, peroxisome/glyoxysome 80, nucleus 40, endoplasmic reticulum 28, vacuole 24, golgi apparatus 17.
The model file names no subsystems; reactions are grouped by the subsystem or pathway that their identifiers have in BiGG, VMH, KEGG or MetaCyc, so a group may be only a fragment of its pathway.

Subsystems (reactions, genes):
- Exchange and demand reactions: 165, 0
- Transport, extracellular: 129, 94
- Transport, Mitochondrial: 119, 21
- Nucleotide Salvage Pathway: 94, 39
- Sphingolipid metabolism: 63, 21
- Cofactor and Prosthetic Group Biosynthesis: 63, 50
- Transport, Peroxisomal: 43, 4
- Alternate Carbon Metabolism: 39, 58
- Arginine and proline metabolism: 39, 28
- Fatty Acid Degradation: 35, 10
- Phospholipid Biosynthesis: 34, 32
- tRNA charging: 33, 35
- Sterol Metabolism: 33, 22
- Transport: 29, 28
- Purine and Pyrimidine Biosynthesis: 29, 31
- Tyrosine, Tryptophan, and Phenylalanine Metabolism: 29, 27
- Transport, Nuclear: 28, 0
- Fatty Acid Metabolism: 27, 22
- Complex Alcohol Metabolism: 26, 18
- Transport, Vacuolar: 26, 10
- Fatty acid biosynthesis: 24, 12
- Valine, leucine, and isoleucine metabolism: 20, 12
- Folate Metabolism: 20, 17
- Threonine and Lysine Metabolism: 19, 14
- Pyruvate metabolism: 19, 23
- Citric Acid Cycle: 17, 25
- Glycolysis / Gluconeogenesis: 17, 31
- Transport, Endoplasmic Reticular: 16, 0
- Methionine Metabolism: 16, 15
- Oxidative Phosphorylation: 13, 73
- Histidine metabolism: 12, 14
- Glutamate metabolism: 12, 15
- Pentose phosphate pathway: 12, 17
- Glycine and Serine Metabolism: 11, 14
- Tryptophan metabolism: 10, 9
- Pantothenate and CoA biosynthesis: 10, 7
- NAD Biosynthesis: 10, 9
- Quinone Biosynthesis: 9, 9
- Thiamine metabolism: 9, 2
- Cell Envelope Biosynthesis: 9, 9
- Anaplerotic Reactions: 8, 8
- Glycerolipid metabolism: 8, 13
- Galactose metabolism: 8, 4
- Other Amino Acid Metabolism: 7, 9
- Cysteine Metabolism: 7, 9
- Glycine, serine and threonine metabolism: 7, 6
- Glycoprotein Metabolism: 7, 16
- Sterol Biosynthesis: 7, 5
- Inositol phosphate metabolism: 7, 3
- Reactions with no subsystem: 6, 9
- Tyrosine metabolism: 6, 2
- Riboflavin metabolism: 6, 6
- Alanine and Aspartate Metabolism: 6, 7
- Glycerophospholipid metabolism: 6, 6
- Transport, Golgi Apparatus: 6, 2
- Fatty acid elongation: 6, 4
- Fructose and mannose metabolism: 6, 7
- Phospholipid Metabolism: 6, 6
- Ubiquinone Biosynthesis: 5, 0
- Methylglyoxal Metabolism: 5, 4
- Urea cycle/amino group metabolism: 5, 5
- Nucleotides: 5, 6
- Nitrogen metabolism: 5, 6
- Cholesterol metabolism: 5, 5
- Heme Biosynthesis: 4, 2
- Membrane Lipid Metabolism: 4, 4
- Fatty acid activation: 4, 3
- NAD Metabolism: 4, 2
- Starch and sucrose metabolism: 3, 10
- Purine metabolism: 3, 3
- Porphyrin and chlorophyll metabolism: 3, 5
- Aminosugars metabolism: 2, 2
- Arabinose Metabolism: 2, 2
- Pentose and glucuronate interconversions: 2, 2
- Biomass and maintenance functions: 2, 0
- Butanoate metabolism: 2, 1
- Proline Metabolism: 2, 1
- GlycolysisGluconeogenesis: 2, 4
- Glutathione metabolism: 2, 6
- Propanoate metabolism: 1, 0
- Transport of unknown mechanism: 1, 0
- Lysine metabolism: 1, 0
- Fatty acid synthesis: 1, 1
- IMP Biosynthesis: 1, 1
- Asparagine metabolism: 1, 4
- Biotin metabolism: 1, 1
- Steroid biosynthesis: 1, 1
- ROS Detoxification: 1, 1
- Carnitine shuttle: 1, 2
- Nucleotide Metabolism: 1, 2
- Pyrimidine metabolism: 1, 1
- Methane metabolism: 1, 3
- Terpenoid backbone biosynthesis: 1, 0
- --: 1, 0
- C5-Branched dibasic acid metabolism: 1, 2
- Nicotinate and nicotinamide metabolism: 1, 1
- TCA cycle: 1, 2
- Aromatic Compounds Degradation, Phenylacetyl CoA Catabolom: 1, 4
- Vitamin B6 metabolism: 1, 1
- Pyridoxine Metabolism: 1, 1
- D-Alanine metabolism: 1, 0
- Cofactor and Prosthetic Group Metabolism: 1, 3
- Xylose Metabolism: 1, 1

Biomass reaction Biomass SC5 notrace: 1.1348 1 3 beta D Glucan + 0.4588 L-Alanine + 0.046 AMP + 0.1607 L-Arginine + 0.1017 L-Asparagine + 0.2975 L-Aspartate + 59.276 ATP + 0.0447 CMP + 0.0066 L-Cysteine + 0.0036 DAMP + 0.0024 DCMP + 0.0024 DGMP + 0.0036 DTMP + 0.0007 Ergosterol + 0.1054 L-Glutamine + 0.3018 L-Glutamate + 0.2904 Glycine + 0.5185 Glycogen + 0.046 GMP + 59.276 H2O + 0.0663 L-Histidine + 0.1927 L-Isoleucine + 0.2964 L-Leucine + 0.2862 L-Lysine + 0.8079 Mannan + 0.0507 L-Methionine + 6e-06 Phosphatidate yeast specific + 6e-05 Phosphatidylcholine yeast specific + 4.5e-05 Phosphatidylethanolamine yeast specific + 0.1339 L-Phenylalanine + 0.1647 L-Proline + 1.7e-05 Phosphatidylserine yeast specific + 5.3e-05 Phosphatidyl 1D myo inositol yeast specific + 0.00099 Riboflavin + 0.1854 L-Serine + 0.02 Sulfate + 0.1914 L-Threonine + 0.0234 Trehalose + 6.6e-05 Triglyceride yeast specific + 0.0284 L-Tryptophan + 0.102 L-Tyrosine + 0.0599 UMP + 0.2646 L-Valine + 0.0015 Zymosterol => 59.276 ADP + 58.7 H+ + 59.305 Phosphate